One subsystem of filtered-Reactions.tbl (DriesClose/Validation-PaRMMoSaHN), a genome-scale metabolic model of an organism or community that the file does not name: 6 reactions and 5 genes.

reaction | equation | compartment | EC | gene rule | PMID
L-Leucine:2-oxoglutarate aminotransferase | 2-Oxoglutarate + L-Leucine ⇌ L-Glutamate + 4MOP | cytosol | 2.6.1.42 | BCPNCO_07695 | -
L-Valine:2-oxoglutarate aminotransferase | 2-Oxoglutarate + L-Valine ⇌ L-Glutamate + 3-Methyl-2-oxobutanoate | cytosol | 2.6.1.42 | BCPNCO_07695 | -
L-Isoleucine:2-oxoglutarate aminotransferase | 2-Oxoglutarate + L-Isoleucine ⇌ L-Glutamate + 3MOP | cytosol | 2.6.1.42 | BCPNCO_07695 | -
(S)-3-Hydroxy-3-methylglutaryl-CoA hydro-lyase (trans-3-methylglutaconyl-CoA-forming) | HMG-CoA ⇌ H2O + 3-Methylglutaconyl-CoA | cytosol | 4.2.1.18 | BCPNCO_13905 | -
3-Methylbutanoyl-CoA:(acceptor) 2,3-oxidoreductase | H+ + FAD + Isovaleryl-CoA → FADH2 + Dimethylacryloyl-CoA | cytosol | 1.3.8.4 | BCPNCO_13900 | -
3-Methylcrotonoyl-CoA:carbon-dioxide ligase (ADP-forming) | ATP + H2CO3 + Dimethylacryloyl-CoA → Phosphate + H+ + ADP + 3-Methylglutaconyl-CoA | cytosol | 6.4.1.4 | BCPNCO_13535 or BCPNCO_18220 | -

Subsystem: L-leucine degradation I